Pathway: Tryptophan metabolism - Xanthomonas oryzae pv. oryzae PXO99A
KEGG pathway xop00380
Organism: Xanthomonas oryzae pv. oryzae PXO99A (Prokaryotes > Bacteria > other Gammaproteobacteria > Xanthomonas)
The steps and any description are KEGG's general ones. This genome's genes are matched to them by orthology.
Class: Metabolism > Amino acid metabolism

Tryptophan metabolism, tryptophan => kynurenine => 2-aminomuconate (module M00038, partly present)
1. L-Tryptophan => L-Formylkynurenine. L-Tryptophan + Oxygen <=> L-Formylkynurenine (R00678, EC 1.13.11.11). Catalysed by tryptophan 2,3-dioxygenase: PXO_04220.
2. L-Formylkynurenine => L-Kynurenine. Reaction R01959. No gene is listed for this step.
3. L-Kynurenine => 3-Hydroxy-L-kynurenine. L-Kynurenine + Oxygen + NADPH + H+ <=> 3-Hydroxy-L-kynurenine + NADP+ + H2O (R01960, EC 1.14.13.9). Catalysed by kynurenine 3-monooxygenase: PXO_00760.
4. 3-Hydroxy-L-kynurenine => 3-Hydroxyanthranilate. 3-Hydroxy-L-kynurenine + H2O <=> 3-Hydroxyanthranilate + L-Alanine (R02668, EC 3.7.1.3). Catalysed by kynureninase: kynU (PXO_00758).
5. 3-Hydroxyanthranilate => 2-Amino-3-carboxymuconate semialdehyde. 3-Hydroxyanthranilate + Oxygen <=> 2-Amino-3-carboxymuconate semialdehyde (R02665, EC 1.13.11.6). Catalysed by 3-hydroxyanthranilate 3,4-dioxygenase: PXO_00755.
6. 2-Amino-3-carboxymuconate semialdehyde => 2-Aminomuconate semialdehyde. Reaction R04323. No gene is listed for this step.
7. 2-Aminomuconate semialdehyde => 2-Aminomuconate. Reaction R03889. No gene is listed for this step.

Further reactions
- 3-Hydroxyanthranilate => Cinnavalininate. 2 3-Hydroxyanthranilate + 4 Oxygen <=> Cinnavalininate + 2 Superoxide + 2 Hydrogen peroxide + 2 H+ (R02670, EC 1.11.1.6). Catalysed by catalase: katE (PXO_02109), PXO_02830, PXO_02864.
- Indole-3-acetaldehyde => Indole-3-acetate. Indole-3-acetaldehyde + NAD+ + H2O <=> Indole-3-acetate + NADH + H+ (R02678, EC 1.2.1.3). Catalysed by aldehyde dehydrogenase (NAD+): PXO_04627.
- L-Formylkynurenine => Formylanthranilate. L-Formylkynurenine + H2O <=> Formylanthranilate + L-Alanine (R03936, EC 3.7.1.3). Catalysed by kynureninase: kynU.
- L-Kynurenine => Anthranilate. L-Kynurenine + H2O <=> Anthranilate + L-Alanine (R00987, EC 3.7.1.3). Catalysed by kynureninase: kynU.
- 2-Oxoadipate => Glutaryl-CoA. 2-Oxoadipate + CoA + NAD+ <=> Glutaryl-CoA + CO2 + NADH + H+ (R01933, EC 1.2.1.-). Catalysed by dihydrolipoyl dehydrogenase: lpdA (PXO_01196), lpdA (PXO_03103); 2-oxoglutarate dehydrogenase E2 component (dihydrolipoamide succinyltransferase): sucB (PXO_01197).
- Glutaryl-CoA => Crotonoyl-CoA. Glutaryl-CoA + Electron-transferring flavoprotein <=> Crotonoyl-CoA + Reduced electron-transferring flavoprotein + CO2 (R02488, EC 1.3.8.6). Catalysed by glutaryl-CoA dehydrogenase: PXO_04805.
- Crotonoyl-CoA => (S)-3-Hydroxybutanoyl-CoA. (S)-3-Hydroxybutanoyl-CoA <=> Crotonoyl-CoA + H2O (R03026, EC 4.2.1.17). Catalysed by 3-hydroxyacyl-CoA dehydrogenase / enoyl-CoA hydratase / 3-hydroxybutyryl-CoA epimerase: PXO_01709.
- (S)-3-Hydroxybutanoyl-CoA => Acetoacetyl-CoA. (S)-3-Hydroxybutanoyl-CoA + NAD+ <=> Acetoacetyl-CoA + NADH + H+ (R01975, EC 1.1.1.35). Catalysed by 3-hydroxyacyl-CoA dehydrogenase / enoyl-CoA hydratase / 3-hydroxybutyryl-CoA epimerase: PXO_01709.
- Acetoacetyl-CoA => Acetyl-CoA. 2 Acetyl-CoA <=> CoA + Acetoacetyl-CoA (R00238, EC 2.3.1.9). Catalysed by acetyl-CoA C-acetyltransferase: PXO_04228, PXO_01744.
- 5-Hydroxyindoleacetaldehyde => 5-Hydroxyindoleacetate. 5-Hydroxyindoleacetaldehyde + NAD+ + H2O <=> 5-Hydroxyindoleacetate + H+ + NADH (R04903, EC 1.2.1.3). Catalysed by aldehyde dehydrogenase (NAD+): PXO_04627.
